NAD metabolism in Flavonifractor plautii ATCC 29863
Subsystem of AGORA2 Flavonifractor plautii ATCC 29863, a genome-scale metabolic model of Flavonifractor plautii ATCC 29863, version 2.01. It holds 13 reactions and 13 genes.

reaction | equation | compartment | EC | gene rule | PMID
NAD Kinase | ATP + Nicotinamide adenine dinucleotide -> ADP + proton + Nicotinamide adenine dinucleotide phosphate | cytosol | 2.7.1.23 | g.26645.CDS.783 | -
NAD kinase (dTTP) | dTTP + Nicotinamide adenine dinucleotide -> dTDP + proton + Nicotinamide adenine dinucleotide phosphate | cytosol | 2.7.1.23 | g.26645.CDS.783 | -
NMN phosphatase | ADP + proton + NMN -> ATP + N-Ribosylnicotinamide | cytosol | 3.1.3.2 | g.26645.CDS.2952 | -
Purine-Nucleoside Phosphorylase | hydrogenphosphate + N-Ribosylnicotinamide <-> proton + Nicotinamide + alpha-D-Ribose 1-phosphate | cytosol | 2.4.2.-, 2.4.2.1 | g.26645.CDS.1382 or g.26645.CDS.2537 | -
nicotinamidase | Water + Nicotinamide -> Nicotinate + Ammonium | cytosol | 3.5.1.19 | g.26645.CDS.2591 | -
NAPRTase | proton + Nicotinate + 5-Phospho-alpha-D-ribose 1-diphosphate -> Nicotinate D-ribonucleotide + Diphosphate | cytosol | 2.4.2.11 | g.26645.CDS.1994 | -
Nicotinate-Nucleotide Adenylyltransferase | ATP + proton + Nicotinate D-ribonucleotide -> Deamino-NAD+ + Diphosphate | cytosol | 2.7.7.1, 2.7.7.18 | 411475.3.3466_4.peg | -
NAD synthase (nh3) | ATP + Deamino-NAD+ + Ammonium -> AMP + proton + Nicotinamide adenine dinucleotide + Diphosphate | cytosol | 6.3.1.5, 6.3.5.1 | 411475.3.3245.peg | -
NAD Synthase (Glutamine-Hydrolysing) | ATP + Deamino-NAD+ + L-glutamine + Water -> AMP + L-glutamate + proton + Nicotinamide adenine dinucleotide + Diphosphate | cytosol | 6.3.5.1 | g.26645.CDS.3399 | -
Nicotinate-nucleotide dimethylbenzimidazole phosphoribosyltransferase | 5,6-Dimethylbenzimidazole + Nicotinate D-ribonucleotide -> N1-(5-Phospho-alpha-D-ribosyl)-5,6-dimethylbenzimidazole + proton + Nicotinate | cytosol | 2.4.2.21 | g.26645.CDS.2356 | -
nucleotide phosphatase | proton + Nicotinate + alpha-D-Ribose 1-phosphate <-> Nicotinate D-ribonucleoside + hydrogenphosphate | cytosol | 2.4.2.1 | g.26645.CDS.2537 or g.26645.CDS.1382 | -
Nicotinate D-Ribonucleotide Phosphohydrolase | Water + Nicotinate D-ribonucleotide -> Nicotinate D-ribonucleoside + hydrogenphosphate | cytosol | 3.1.3.-, 3.1.3.5 | g.26645.CDS.1195 or g.26645.CDS.408 | -
Nicotinate-Nucleotide Diphosphorylase (Carboxylating) | 2 proton + 5-Phospho-alpha-D-ribose 1-diphosphate + quinolinate(2-) -> Carbon dioxide + Nicotinate D-ribonucleotide + Diphosphate | cytosol | 2.4.2.19 | 411475.3.38.peg | -

Genes: g.26645.CDS.783, 411475.3.3245.peg, g.26645.CDS.3399, g.26645.CDS.1994, g.26645.CDS.2952, g.26645.CDS.2591, 411475.3.3466_4.peg, g.26645.CDS.2356, 411475.3.38.peg, g.26645.CDS.2537, g.26645.CDS.1382, g.26645.CDS.1195, g.26645.CDS.408